# De Novo Triacylglycerol Biosynthesis TG(21:0/8:0/i-17:0) (SMP0109600, PW110643)

Organism: Bos taurus
Category: Metabolic

## Description
A triglyceride (TG, triacylglycerol, TAG, or triacylglyceride) is an ester derived from glycerol and three fatty acids. Triglycerides are the main constituents of body fat in humans and other animals, as well as vegetable fat. They are also present in the blood to enable the bidirectional transference of adipose fat and blood glucose from the liver, and are a major component of human skin oils (Wikipedia). De novo biosynthesis of triglycerides is also known as the phosphatidic acid pathway, and it is mainly associated with the liver and adipose tissue. All membrane-localized enzymes are coloured dark green in the image. First, dihydroxyacetone phosphate (or glycerone phosphate) from glycolysis is used by the cytosolic enzyme glycerol-3-phosphate dehydrogenase [NAD(+)] to synthesize sn-glycerol 3-phosphate. Second, the mitochondrial outer membrane enzyme glycerol-3-phosphate acyltransferase esterifies an acyl-group to the sn-1 position of sn-glycerol 3-phosphate to form 1-acyl-sn-glycerol 3-phosphate (lysophosphatidic acid or LPA). The next three steps are localized to the endoplasmic reticulum membrane. The enzyme 1-acyl-sn-glycerol-3-phosphate acyltransferase converts LPA into phosphatidic acid (1,2-diacyl-sn-glycerol 3-phosphate) by esterifying an acyl-group to the sn-2 position of the glycerol backbone. Next, magnesium-dependent phosphatidate phosphatase catalyzes the conversion of phosphatidic acid into diacylglycerol. Last, the enzyme diacylglycerol O-acyltransferase synthesizes triacylglycerol from diacylglycerol and a fatty acyl-CoA.

## Proteins
Glycerol-3-phosphate dehydrogenase [NAD(+)], cytoplasmic (GPD1, Q5EA88); Dihydroxyacetone phosphate acyltransferase (GNPAT, A4IF87); Lipin 1 (LPIN1, E1BPE8); Diacylglycerol O-acyltransferase 1 (DGAT1, Q8MK44); 1-acyl-sn-glycerol-3-phosphate acyltransferase alpha (AGPAT1, Q95JH2)

## Metabolites
Coenzyme A; DG(21:0/8:0/0:0); Dihydroxyacetone phosphate; Glycerol 3-phosphate; Heneicosanoyl-CoA; Hydrogen Ion; Isoheptadecanoyl-CoA; LPA(21:0/0:0); NAD; NADH; Octanoyl-CoA; PA(21:0/8:0); Phosphate; TG(21:0/8:0/i-17:0); Water

## Reactions and transport
1. NADH + Dihydroxyacetone phosphate + Hydrogen Ion => NAD + Glycerol 3-phosphate; catalyst: Glycerol-3-phosphate dehydrogenase [NAD(+)], cytoplasmic (GPD1)
2. Heneicosanoyl-CoA + Glycerol 3-phosphate => Coenzyme A + LPA(21:0/0:0); catalyst: Dihydroxyacetone phosphate acyltransferase (GNPAT)
3. Transport: LPA(21:0/0:0) [Mitochondrial Outer Membrane] => LPA(21:0/0:0) [Endoplasmic Reticulum Membrane]
4. LPA(21:0/0:0) + Octanoyl-CoA => Coenzyme A + PA(21:0/8:0); catalyst: 1-acyl-sn-glycerol-3-phosphate acyltransferase alpha (AGPAT1)
5. Water + PA(21:0/8:0) => DG(21:0/8:0/0:0) + Phosphate; catalyst: Lipin 1 (LPIN1)
6. DG(21:0/8:0/0:0) + Isoheptadecanoyl-CoA => Coenzyme A + TG(21:0/8:0/i-17:0); catalyst: Diacylglycerol O-acyltransferase 1 (DGAT1)

## Linked pathways
Glycolysis via Dihydroxyacetone phosphate